Glycerolipid metabolism in an organism or community that the file does not name
Subsystem of M_xanthus_V3_hdca_efflux_Alone_C (BondonMickael/M_xanthus-E_coli-Predation), a genome-scale metabolic model of an organism or community that the file does not name. It holds 4 reactions and 18 genes.
The model file names no subsystems; reactions are grouped by the subsystem or pathway that their identifiers have in BiGG, VMH, KEGG or MetaCyc, so a group may be only a fragment of its pathway.

1. ATP:glycerol 3-phosphotransferase, EC 2.7.1.30
   ATP + Glycerol => ADP + Glycerol-3-phosphate + H+  (cytosol)
   Genes: MXAN_6771

2. Glycerol:NAD+ oxidoreductase, EC 1.1.1.-, 1.1.1.72, 1.1.1.1, 1.1.1.21
   Glycerol + NAD <=> D-Glyceraldehyde + H+ + NADH  (cytosol)
   Genes: MXAN_0456 and MXAN_7323 and MXAN_5629 and MXAN_2314 and MXAN_6791 and MXAN_2282 and MXAN_4266 and MXAN_2881

3. D-Glyceraldehyde:NAD+ oxidoreductase, EC 1.2.1.3
   D-Glyceraldehyde + H2O + NAD => Glycerate + 2 H+ + NADH  (cytosol)
   Genes: (MXAN_0625 and MXAN_6986 and MXAN_2841 and MXAN_7391 and MXAN_5040 and MXAN_0626 and MXAN_2844) or (MXAN_2841 and MXAN_2844 and MXAN_2326)

4. ATP:glycerone phosphotransferase, EC 2.7.1.29
   ATP + Glycerone => ADP + Glycerone-phosphate + H+  (cytosol)
   Genes: MXAN_0618 or MXAN_0618